Degradation of aromatic compounds - Nitrobacter hamburgensis
KEGG pathway nha01220
Organism: Nitrobacter hamburgensis (Prokaryotes > Bacteria > Alphaproteobacteria > Nitrobacter)
The steps and any description are KEGG's general ones. This genome's genes are matched to them by orthology.
Class: Pathway map

Reactions
* Catechol => 2-Hydroxymuconate semialdehyde. Catechol + Oxygen <=> 2-Hydroxymuconate semialdehyde (R00816, EC 1.13.11.2). Catalysed by catechol 2,3-dioxygenase: Nham_3678.
* 4-Methylcatechol => 2-Hydroxy-5-methyl-cis,cis-muconic semialdehyde. 4-Methylcatechol + Oxygen <=> 2-Hydroxy-5-methyl-cis,cis-muconic semialdehyde (R05295, EC 1.13.11.2). Catalysed by catechol 2,3-dioxygenase: Nham_3678.
* trans-Cinnamate => cis-3-(3-Carboxyethenyl)-3,5-cyclohexadiene-1,2-diol. trans-Cinnamate + Oxygen + NADH + H+ <=> cis-3-(3-Carboxyethenyl)-3,5-cyclohexadiene-1,2-diol + NAD+ (R06783, EC 1.14.12.19). Catalysed by 3-phenylpropionate/trans-cinnamate dioxygenase ferredoxin reductase component: Nham_0940, Nham_2703.
* trans-3-Hydroxycinnamate => trans-2,3-Dihydroxycinnamate. trans-3-Hydroxycinnamate + Oxygen + NADH + H+ <=> trans-2,3-Dihydroxycinnamate + H2O + NAD+ (R06787, EC 1.14.13.127). Catalysed by 3-(3-hydroxy-phenyl)propionate hydroxylase: Nham_0924.
* 2-Oxo-2,3-dihydrofuran-5-acetate => 3-Oxoadipate. 2-Oxo-2,3-dihydrofuran-5-acetate + H2O <=> 3-Oxoadipate (R02991, EC 3.1.1.24). Catalysed by 3-oxoadipate enol-lactonase: Nham_2609.
* 2,3-Dihydroxytoluene => 2-Hydroxy-6-keto-2,4-heptadienoate. 2,3-Dihydroxytoluene + Oxygen <=> 2-Hydroxy-6-keto-2,4-heptadienoate (R04089, EC 1.13.11.2). Catalysed by catechol 2,3-dioxygenase: Nham_3678.
* 3-Vinylcatechol => 2-Hydroxy-6-oxoocta-2,4,7-trienoate. 3-Vinylcatechol + Oxygen <=> 2-Hydroxy-6-oxoocta-2,4,7-trienoate (R05404, EC 1.13.11.2). Catalysed by catechol 2,3-dioxygenase: Nham_3678.
* 3-(3-Hydroxyphenyl)propanoic acid => 3-(2,3-Dihydroxyphenyl)propanoate. 3-(3-Hydroxyphenyl)propanoic acid + Oxygen + NADH + H+ <=> 3-(2,3-Dihydroxyphenyl)propanoate + H2O + NAD+ (R06786, EC 1.14.13.127). Catalysed by 3-(3-hydroxy-phenyl)propionate hydroxylase: Nham_0924.
* Phenylpropanoate => cis-3-(Carboxy-ethyl)-3,5-cyclo-hexadiene-1,2-diol. Phenylpropanoate + Oxygen + NADH + H+ <=> cis-3-(Carboxy-ethyl)-3,5-cyclo-hexadiene-1,2-diol + NAD+ (R06782, EC 1.14.12.19). Catalysed by 3-phenylpropionate/trans-cinnamate dioxygenase ferredoxin reductase component: Nham_0940, Nham_2703.
* 1-Hydroxymethylnaphthalene => 1-Naphthaldehyde. 1-Hydroxymethylnaphthalene + NAD+ <=> 1-Naphthaldehyde + NADH + H+ (R06917, EC 1.1.1.1). Catalysed by S-(hydroxymethyl)glutathione dehydrogenase / alcohol dehydrogenase: Nham_2168; alcohol dehydrogenase, propanol-preferring: Nham_1916, Nham_2346.
* (2-Naphthyl)methanol => 2-Naphthaldehyde. (2-Naphthyl)methanol + NAD+ <=> 2-Naphthaldehyde + NADH + H+ (R06927, EC 1.1.1.1). Catalysed by S-(hydroxymethyl)glutathione dehydrogenase / alcohol dehydrogenase: Nham_2168; alcohol dehydrogenase, propanol-preferring: Nham_1916, Nham_2346.
